Pathway: Biosynthesis of secondary metabolites - Magnetospirillum sp. ME-1 (part 2 of 2)
KEGG pathway magn01110
Organism: Magnetospirillum sp. ME-1 (Prokaryotes > Bacteria > Alphaproteobacteria > Magnetospirillum)
Genes are placed on KEGG's reference pathway by orthology. The organism may not use every step.

## Further reactions
  dTDP-4-oxo-6-deoxy-D-glucose <=> dTDP-4-dehydro-beta-L-rhamnose (R06514, EC 5.1.3.13). Catalysed by dTDP-4-dehydrorhamnose 3,5-epimerase: WV31_13035, WV31_16775.
  Prephenate <=> Phenylpyruvate. Prephenate <=> Phenylpyruvate + H2O + CO2 (R01373, EC 4.2.1.51). Catalysed by prephenate dehydratase: WV31_04520; chorismate mutase / prephenate dehydratase: WV31_14995.
  Phenylpyruvate <=> L-Phenylalanine. L-Phenylalanine + 2-Oxoglutarate <=> Phenylpyruvate + L-Glutamate (R00694, EC 2.6.1.1, 2.6.1.9). Catalysed by aspartate aminotransferase: WV31_03025; histidinol-phosphate aminotransferase: WV31_14990.
  Siroheme <=> 12,18-Didecarboxysiroheme. Siroheme <=> 12,18-Didecarboxysiroheme + 2 CO2 (R12000, EC 4.1.1.111). Catalysed by siroheme decarboxylase: WV31_17855, WV31_17860, WV31_17865, WV31_17870.
  L-Arogenate <=> L-Phenylalanine. L-Arogenate <=> L-Phenylalanine + H2O + CO2 (R00691, EC 4.2.1.51). Catalysed by prephenate dehydratase: WV31_04520; chorismate mutase / prephenate dehydratase: WV31_14995.
  L-Glutamate + L-Cysteine => gamma-L-Glutamyl-L-cysteine. ATP + L-Glutamate + L-Cysteine <=> ADP + Orthophosphate + gamma-L-Glutamyl-L-cysteine (R00894, EC 6.3.2.2). Catalysed by glutamate---cysteine ligase: WV31_14575.
  trans,trans-Farnesyl diphosphate <=> di-trans,poly-cis-Undecaprenyl diphosphate. trans,trans-Farnesyl diphosphate + 8 Isopentenyl diphosphate <=> di-trans,poly-cis-Undecaprenyl diphosphate + 8 Diphosphate (R06447, EC 2.5.1.31). Catalysed by undecaprenyl diphosphate synthase: WV31_07135.
  trans,trans-Farnesyl diphosphate <=> all-trans-Octaprenyl diphosphate. trans,trans-Farnesyl diphosphate + 5 Isopentenyl diphosphate <=> all-trans-Octaprenyl diphosphate + 5 Diphosphate (R09248, EC 2.5.1.90). Catalysed by octaprenyl-diphosphate synthase: WV31_08500.
  Acyl-carrier protein + Malonyl-CoA <=> Malonyl-[acyl-carrier protein]. Malonyl-CoA + Acyl-carrier protein <=> CoA + Malonyl-[acyl-carrier protein] (R01626, EC 2.3.1.39). Catalysed by [acyl-carrier-protein] S-malonyltransferase: WV31_19435.
  Acetyl-CoA <=> Malonyl-CoA. ATP + Acetyl-CoA + HCO3- <=> ADP + Orthophosphate + Malonyl-CoA (R00742, EC 6.4.1.2). Catalysed by acetyl-CoA carboxylase, biotin carboxylase subunit: WV31_05760; acetyl-CoA carboxylase carboxyl transferase subunit alpha: WV31_04455; acetyl-CoA carboxylase carboxyl transferase subunit beta: WV31_14630; acetyl-CoA carboxylase biotin carboxyl carrier protein: WV31_05755.
  Acetaldehyde <=> Acetate. Acetaldehyde + NAD+ + H2O <=> Acetate + NADH + H+ (R00710, EC 1.2.1.3). Catalysed by aldehyde dehydrogenase (NAD+): WV31_06295.
  Acetate <=> Acetyl-CoA. ATP + Acetate + CoA <=> AMP + Diphosphate + Acetyl-CoA (R00235, EC 6.2.1.1). Catalysed by acetyl-CoA synthetase: WV31_04465, WV31_15750, WV31_17945.
  Propanoyl-CoA + Acetyl-CoA <=> 2-Methylacetoacetyl-CoA. Propanoyl-CoA + Acetyl-CoA <=> CoA + 2-Methylacetoacetyl-CoA (R00927, EC 2.3.1.16). Catalysed by acetyl-CoA acyltransferase: WV31_20635.
  cis-beta-D-Glucosyl-2-hydroxycinnamate <=> cis-2-Hydroxycinnamate. cis-beta-D-Glucosyl-2-hydroxycinnamate + H2O <=> cis-2-Hydroxycinnamate + D-Glucose (R04998, EC 3.2.1.21). Catalysed by beta-glucosidase: WV31_08145, WV31_13835.
  Malonyl-CoA <=> Dodecanoyl-[acyl-carrier protein]. Malonyl-CoA + Acetyl-CoA <=> Dodecanoyl-[acyl-carrier protein] (R11671). Catalysed by 3-oxoacyl-[acyl-carrier protein] reductase: WV31_08550, WV31_09515, WV31_19430; enoyl-[acyl-carrier protein] reductase I: WV31_04365, WV31_20485; [acyl-carrier-protein] S-malonyltransferase: WV31_19435.
  4-Hydroxybenzoyl-CoA <=> 4-Hydroxybenzoate. 4-Hydroxybenzoyl-CoA + H2O <=> 4-Hydroxybenzoate + CoA (R01301, EC 3.1.2.23). Catalysed by 4-hydroxybenzoyl-CoA thioesterase: WV31_11530, WV31_13535.
  L-Aspartate <=> Oxaloacetate. L-Aspartate + 2-Oxoglutarate <=> Oxaloacetate + L-Glutamate (R00355, EC 2.6.1.1). Catalysed by aspartate aminotransferase: WV31_03025.
  Pyruvate <=> Phosphoenolpyruvate. ATP + Pyruvate <=> ADP + Phosphoenolpyruvate (R00200, EC 2.7.1.40). Catalysed by pyruvate kinase: WV31_08740.
  Pyruvate <=> Acetyl-CoA. Pyruvate + CoA + NAD+ <=> Acetyl-CoA + CO2 + NADH + H+ (R00209, EC 1.2.1.104). Catalysed by pyruvate dehydrogenase E1 component subunit alpha: WV31_06600; pyruvate dehydrogenase E1 component subunit beta: WV31_06605; dihydrolipoyl dehydrogenase: WV31_06625, WV31_15045; pyruvate dehydrogenase E2 component (dihydrolipoyllysine-residue acetyltransferase): WV31_06610.
  Pyruvate <=> Acetyl-CoA. 2 Reduced ferredoxin + Acetyl-CoA + CO2 + 2 H+ <=> 2 Oxidized ferredoxin + Pyruvate + CoA (R01196, EC 1.2.7.1, 1.2.7.11). Catalysed by 2-oxoglutarate/2-oxoacid ferredoxin oxidoreductase subunit alpha: WV31_08580; 2-oxoglutarate/2-oxoacid ferredoxin oxidoreductase subunit beta: WV31_08575; pyruvate-ferredoxin/flavodoxin oxidoreductase: WV31_20030.
  Oxaloacetate <=> Phosphoenolpyruvate. GTP + Oxaloacetate <=> GDP + Phosphoenolpyruvate + CO2 (R00431, EC 4.1.1.32). Catalysed by phosphoenolpyruvate carboxykinase (GTP): WV31_01330.
  Oxaloacetate <=> Phosphoenolpyruvate. ITP + Oxaloacetate <=> IDP + Phosphoenolpyruvate + CO2 (R00726, EC 4.1.1.32). Catalysed by phosphoenolpyruvate carboxykinase (GTP): WV31_01330.
  4-Coumarate <=> 4-Hydroxystyrene. 4-Coumarate <=> 4-Hydroxystyrene + CO2 (R02952, EC 4.1.1.102). Catalysed by flavin prenyltransferase: WV31_06530.
  3,4-Dihydroxy-L-phenylalanine <=> Dopamine. 3,4-Dihydroxy-L-phenylalanine <=> Dopamine + CO2 (R02080, EC 4.1.1.28). Catalysed by aromatic-L-amino-acid/L-tryptophan decarboxylase: WV31_09565, ubiquinol.
  L-Tyrosine <=> 3-(4-Hydroxyphenyl)pyruvate. L-Tyrosine + 2-Oxoglutarate <=> 3-(4-Hydroxyphenyl)pyruvate + L-Glutamate (R00734, EC 2.6.1.1, 2.6.1.9). Catalysed by aspartate aminotransferase: WV31_03025; histidinol-phosphate aminotransferase: WV31_14990.
  L-Tyrosine <=> Tyramine. L-Tyrosine <=> Tyramine + CO2 (R00736, EC 4.1.1.28). Catalysed by aromatic-L-amino-acid/L-tryptophan decarboxylase: WV31_09565, ubiquinol.
  Dimethylallyl diphosphate <=> tRNA containing 6-isopentenyladenosine. Dimethylallyl diphosphate + tRNA adenine <=> Diphosphate + tRNA containing 6-isopentenyladenosine (R01122, EC 2.5.1.75). Catalysed by tRNA dimethylallyltransferase: WV31_00930.
  Dimethylallyl diphosphate <=> 1-Hydroxy-2-methyl-2-butenyl 4-diphosphate. Dimethylallyl diphosphate + 2 Oxidized ferredoxin + H2O <=> 1-Hydroxy-2-methyl-2-butenyl 4-diphosphate + 2 Reduced ferredoxin + 2 H+ (R08210, EC 1.17.7.4). Catalysed by 4-hydroxy-3-methylbut-2-en-1-yl diphosphate reductase: WV31_01440.
  Menaquinone <=> Menaquinol. Menaquinone + H+ + NADH <=> Menaquinol + NAD+ (R02964, EC 1.6.5.2). Catalysed by NAD(P)H dehydrogenase (quinone): WV31_14610.
  Phylloquinol <=> Phylloquinone. Phylloquinone + NADH + H+ <=> Phylloquinol + NAD+ (R03816, EC 1.6.5.2). Catalysed by NAD(P)H dehydrogenase (quinone): WV31_14610.
  2-Oxoglutarate <=> Succinyl-CoA. 2 Reduced ferredoxin + Succinyl-CoA + CO2 + 2 H+ <=> 2 Oxidized ferredoxin + 2-Oxoglutarate + CoA (R01197, EC 1.2.7.11, 1.2.7.3). Catalysed by 2-oxoglutarate/2-oxoacid ferredoxin oxidoreductase subunit alpha: WV31_08580; 2-oxoglutarate/2-oxoacid ferredoxin oxidoreductase subunit beta: WV31_08575.
  2-Oxoglutarate <=> Succinyl-CoA. 2-Oxoglutarate + CoA + NAD+ <=> Succinyl-CoA + CO2 + NADH + H+ (R08549, EC 1.2.1.105). Catalysed by 2-oxoglutarate dehydrogenase E1 component: WV31_15055; dihydrolipoyl dehydrogenase: WV31_06625, WV31_15045; 2-oxoglutarate dehydrogenase E2 component (dihydrolipoamide succinyltransferase): WV31_15050.
  L-Glutamate <=> 2-Oxoglutarate. 2 L-Glutamate + NADP+ <=> L-Glutamine + 2-Oxoglutarate + NADPH + H+ (R00114, EC 1.4.1.13). Catalysed by glutamate synthase (NADPH) large chain: WV31_14560; glutamate synthase (NADPH) small chain: gltD (WV31_06675), WV31_14565.
  L-Glutamate <=> L-Glutamyl 5-phosphate. ATP + L-Glutamate <=> ADP + L-Glutamyl 5-phosphate (R00239, EC 2.7.2.11). Catalysed by glutamate 5-kinase: WV31_03880.
  L-Glutamate <=> N-Acetyl-L-glutamate. Acetyl-CoA + L-Glutamate <=> CoA + N-Acetyl-L-glutamate (R00259, EC 2.3.1.1). Catalysed by glutamate N-acetyltransferase / amino-acid N-acetyltransferase: WV31_03265.
  N-Acetyl-L-glutamate <=> N-Acetyl-L-glutamate 5-phosphate. ATP + N-Acetyl-L-glutamate <=> ADP + N-Acetyl-L-glutamate 5-phosphate (R02649, EC 2.7.2.8). Catalysed by acetylglutamate kinase: WV31_11875.
  Uroporphyrinogen I <=> Coproporphyrinogen I. Uroporphyrinogen I <=> Coproporphyrinogen I + 4 CO2 (R04972, EC 4.1.1.37). Catalysed by uroporphyrinogen decarboxylase: WV31_12505.
  Heme <=> Heme O. Heme + H2O + trans,trans-Farnesyl diphosphate <=> Heme O + Diphosphate (R07411, EC 2.5.1.141). Catalysed by heme o synthase: WV31_01550, WV31_08175.
  Heme O <=> Heme A. Heme O + H2O + 2 Acceptor <=> Heme A + 2 Reduced acceptor (R07412, EC 1.17.99.9). Catalysed by heme a synthase: WV31_08190.
  Heme <=> Biliverdin-IX-delta. Heme + 3 Reduced acceptor + 3 Oxygen <=> Biliverdin-IX-delta + CO + Fe2+ + 3 Acceptor + 3 H2O (R11816, EC 1.14.99.58). Catalysed by heme oxygenase (biliverdin-IX-beta and delta-forming): WV31_01335.
  3-Phospho-D-glycerate <=> 3-Phospho-D-glyceroyl phosphate. ATP + 3-Phospho-D-glycerate <=> ADP + 3-Phospho-D-glyceroyl phosphate (R01512, EC 2.7.2.3). Catalysed by phosphoglycerate kinase: pgk (WV31_03250).
  3-Phospho-D-glycerate <=> 3-Phosphonooxypyruvate. 3-Phospho-D-glycerate + NAD+ <=> 3-Phosphonooxypyruvate + NADH + H+ (R01513, EC 1.1.1.95). Catalysed by D-3-phosphoglycerate dehydrogenase / 2-oxoglutarate reductase: WV31_05300.
  L-Serine <=> O-Phospho-L-serine. O-Phospho-L-serine + H2O <=> L-Serine + Orthophosphate (R00582, EC 3.1.3.3). Catalysed by phosphoserine phosphatase: WV31_16290.
  O-Phospho-L-serine <=> 3-Phosphonooxypyruvate. O-Phospho-L-serine + 2-Oxoglutarate <=> 3-Phosphonooxypyruvate + L-Glutamate (R04173, EC 2.6.1.52). Catalysed by phosphoserine aminotransferase: WV31_05295.
  L-Cystathionine <=> L-Homocysteine. L-Cystathionine + H2O <=> L-Homocysteine + Ammonia + Pyruvate (R01286, EC 4.4.1.13). Catalysed by cysteine-S-conjugate beta-lyase: WV31_17360.
  L-Homocysteine <=> L-Methionine. 5-Methyltetrahydrofolate + L-Homocysteine <=> Tetrahydrofolate + L-Methionine (R00946, EC 2.1.1.13). Catalysed by 5-methyltetrahydrofolate--homocysteine methyltransferase: WV31_03740.
  2-(2'-Methylthio)ethylmalic acid <=> 3-(2'-Methylthio)ethylmalic acid (R08620, EC 4.2.1.170). Catalysed by 3-isopropylmalate/(R)-2-methylmalate dehydratase large subunit: WV31_03810.
  2-Oxo-5-methylthiopentanoic acid <=> Homomethionine. 2-Oxo-5-methylthiopentanoic acid + L-Amino acid <=> Homomethionine + 2-Oxo acid (R08622, EC 2.6.1.-). Catalysed by branched-chain amino acid aminotransferase: WV31_03050.
  D-Glycerate <=> 2-Phospho-D-glycerate. D-Glycerate + ATP <=> 2-Phospho-D-glycerate + ADP (R08572, EC 2.7.1.165). Catalysed by glycerate 2-kinase: WV31_07850.
  2-Phospho-D-glycerate <=> Phosphoenolpyruvate. 2-Phospho-D-glycerate <=> Phosphoenolpyruvate + H2O (R00658, EC 4.2.1.11). Catalysed by enolase 1/2/3: WV31_09075.
  2-Phospho-D-glycerate <=> 3-Phospho-D-glycerate (R01518, EC 5.4.2.11, 5.4.2.12). Catalysed by 2,3-bisphosphoglycerate-dependent phosphoglycerate mutase: WV31_05630; 2,3-bisphosphoglycerate-independent phosphoglycerate mutase: WV31_14280.
  Ammonia <=> L-Glutamine. L-Glutamine + H2O <=> L-Glutamate + Ammonia (R00256, EC 3.5.1.2, 6.3.5.5). Catalysed by carbamoyl-phosphate synthase large subunit: WV31_02505; carbamoyl-phosphate synthase small subunit: WV31_02515; phosphoribosylformylglycinamidine synthase subunit PurQ / glutaminase: WV31_19345.
  L-Proline <=> (S)-1-Pyrroline-5-carboxylate. L-Proline + NAD+ <=> (S)-1-Pyrroline-5-carboxylate + NADH + H+ (R01248, EC 1.5.1.2). Catalysed by pyrroline-5-carboxylate reductase: WV31_03085.
  L-Proline <=> (S)-1-Pyrroline-5-carboxylate. L-Proline + NADP+ <=> (S)-1-Pyrroline-5-carboxylate + NADPH + H+ (R01251, EC 1.5.1.2). Catalysed by pyrroline-5-carboxylate reductase: WV31_03085.
  L-Proline <=> (S)-1-Pyrroline-5-carboxylate. L-Proline + Quinone <=> (S)-1-Pyrroline-5-carboxylate + Hydroquinone (R01253, EC 1.5.5.2). Catalysed by RHH-type transcriptional regulator, proline utilization regulon repressor / proline dehydrogenase / delta 1-pyrroline-5-carboxylate dehydrogenase: WV31_06955.
  Links D-Glyceraldehyde and D-Glycerate. D-Glyceraldehyde + NAD+ + H2O <=> D-Glycerate + NADH + H+ (R01752, EC 1.2.1.3). Catalysed by aldehyde dehydrogenase (NAD+): WV31_06295.
  CDP-diacylglycerol <=> Phosphatidylserine. CDP-diacylglycerol + L-Serine <=> CMP + Phosphatidylserine (R01800, EC 2.7.8.8). Catalysed by CDP-diacylglycerol---serine O-phosphatidyltransferase: WV31_03500.
  Phosphatidylserine <=> Phosphatidylethanolamine. Phosphatidylserine <=> Phosphatidylethanolamine + CO2 (R02055, EC 4.1.1.65). Catalysed by phosphatidylserine decarboxylase: WV31_03495.
  Phosphatidate <=> CDP-diacylglycerol. CTP + Phosphatidate <=> Diphosphate + CDP-diacylglycerol (R01799, EC 2.7.7.41). Catalysed by phosphatidate cytidylyltransferase: WV31_07140.
  Phosphatidate <=> 1-Acyl-sn-glycerol 3-phosphate. Phosphatidate + CoA <=> 1-Acyl-sn-glycerol 3-phosphate + Acyl-CoA (R02241, EC 2.3.1.51). Catalysed by 1-acyl-sn-glycerol-3-phosphate acyltransferase: WV31_12050.
  1,2-Diacyl-sn-glycerol <=> Phosphatidate. ATP + 1,2-Diacyl-sn-glycerol <=> ADP + Phosphatidate (R02240, EC 2.7.1.107). Catalysed by diacylglycerol kinase (ATP): WV31_13665.
  ADP <=> ATP. ATP + NDP <=> ADP + Nucleoside triphosphate (R00331, EC 2.7.4.6). Catalysed by nucleoside-diphosphate kinase: WV31_01150.
  L-Ornithine <=> L-Glutamate 5-semialdehyde. L-Ornithine + 2-Oxoglutarate <=> L-Glutamate 5-semialdehyde + L-Glutamate (R00667, EC 2.6.1.13). Catalysed by ornithine--oxo-acid transaminase: WV31_07535.
  L-Glutamate 5-semialdehyde <=> L-Glutamyl 5-phosphate. L-Glutamate 5-semialdehyde + Orthophosphate + NADP+ <=> L-Glutamyl 5-phosphate + NADPH + H+ (R03313, EC 1.2.1.41). Catalysed by glutamate-5-semialdehyde dehydrogenase: WV31_03885.
  N-Acetyl-L-glutamate 5-semialdehyde <=> N-Acetyl-L-glutamate 5-phosphate. N-Acetyl-L-glutamate 5-semialdehyde + Orthophosphate + NADP+ <=> N-Acetyl-L-glutamate 5-phosphate + NADPH + H+ (R03443, EC 1.2.1.38). Catalysed by N-acetyl-gamma-glutamyl-phosphate reductase: WV31_09225.
  L-Ornithine <=> Putrescine. L-Ornithine <=> Putrescine + CO2 (R00670, EC 4.1.1.17). Catalysed by ornithine decarboxylase: WV31_00155, WV31_00210, WV31_17780.
  sn-Glycerol 3-phosphate <=> Glycerone phosphate. sn-Glycerol 3-phosphate + NAD+ <=> Glycerone phosphate + NADH + H+ (R00842, EC 1.1.1.94). Catalysed by glycerol-3-phosphate dehydrogenase (NAD(P)+): WV31_14660.
  sn-Glycerol 3-phosphate <=> Glycerone phosphate. sn-Glycerol 3-phosphate + NADP+ <=> Glycerone phosphate + NADPH + H+ (R00844, EC 1.1.1.94). Catalysed by glycerol-3-phosphate dehydrogenase (NAD(P)+): WV31_14660.
  sn-Glycerol 3-phosphate <=> 1-Acyl-sn-glycerol 3-phosphate. Acyl phosphate + sn-Glycerol 3-phosphate <=> 1-Acyl-sn-glycerol 3-phosphate + Orthophosphate (R12241, EC 2.3.1.275). Catalysed by acyl phosphate:glycerol-3-phosphate acyltransferase: WV31_17020.
  D-Ribulose 5-phosphate <=> D-Xylulose 5-phosphate (R01529, EC 5.1.3.1). Catalysed by ribulose-phosphate 3-epimerase: WV31_17745.
  2-Polyprenyl-6-methoxyphenol <=> 2-Polyprenyl-6-methoxy-1,4-benzoquinone. 2-Polyprenyl-6-methoxyphenol + Oxygen <=> 2-Polyprenyl-6-methoxy-1,4-benzoquinone + H2O (R08773, EC 1.14.13.-). Catalysed by 2-octaprenyl-6-methoxyphenol hydroxylase: WV31_12710.
  2-Polyprenyl-6-methoxy-1,4-benzoquinone <=> 2-Polyprenyl-3-methyl-6-methoxy-1,4-benzoquinone. 2-Polyprenyl-6-methoxy-1,4-benzoquinone + S-Adenosyl-L-methionine <=> 2-Polyprenyl-3-methyl-6-methoxy-1,4-benzoquinone + S-Adenosyl-L-homocysteine (R08774). Catalysed by demethylmenaquinone methyltransferase / 2-methoxy-6-polyprenyl-1,4-benzoquinol methylase: ubiE.
  2-Polyprenyl-3-methyl-6-methoxy-1,4-benzoquinone <=> 2-Polyprenyl-3-methyl-5-hydroxy-6-methoxy-1,4-benzoquinone. 2-Polyprenyl-3-methyl-6-methoxy-1,4-benzoquinone + Reduced acceptor + Oxygen <=> 2-Polyprenyl-3-methyl-5-hydroxy-6-methoxy-1,4-benzoquinone + Acceptor + H2O (R08775, EC 1.14.13.-). Catalysed by 3-demethoxyubiquinol 3-hydroxylase: WV31_05635.
  D-Fructose 6-phosphate <=> D-Fructose 1,6-bisphosphate. ATP + D-Fructose 6-phosphate <=> ADP + D-Fructose 1,6-bisphosphate (R00756, EC 2.7.1.11). Catalysed by ATP-dependent phosphofructokinase / diphosphate-dependent phosphofructokinase: WV31_03855, WV31_06525.
  D-Fructose 1,6-bisphosphate <=> Glycerone phosphate + D-Glyceraldehyde 3-phosphate (R01068, EC 4.1.2.13). Catalysed by fructose-bisphosphate aldolase, class II: WV31_17750.
  D-Glyceraldehyde 3-phosphate <=> Glycerone phosphate (R01015, EC 5.3.1.1). Catalysed by triosephosphate isomerase (TIM): WV31_09095.
  D-Glyceraldehyde 3-phosphate <=> 3-Phospho-D-glyceroyl phosphate. D-Glyceraldehyde 3-phosphate + Orthophosphate + NAD+ <=> 3-Phospho-D-glyceroyl phosphate + NADH + H+ (R01061, EC 1.2.1.12). Catalysed by glyceraldehyde 3-phosphate dehydrogenase (phosphorylating): WV31_03255.
  D-Glyceraldehyde 3-phosphate + D-Fructose 6-phosphate <=> D-Erythrose 4-phosphate + D-Xylulose 5-phosphate. D-Fructose 6-phosphate + D-Glyceraldehyde 3-phosphate <=> D-Erythrose 4-phosphate + D-Xylulose 5-phosphate (R01067, EC 2.2.1.1). Catalysed by transketolase: WV31_12985, WV31_12990, WV31_16805, WV31_16810, WV31_17755.
  D-Glyceraldehyde 3-phosphate + Sedoheptulose 7-phosphate <=> D-Xylulose 5-phosphate + D-Ribose 5-phosphate. Sedoheptulose 7-phosphate + D-Glyceraldehyde 3-phosphate <=> D-Ribose 5-phosphate + D-Xylulose 5-phosphate (R01641, EC 2.2.1.1). Catalysed by transketolase: WV31_12985, WV31_12990, WV31_16805, WV31_16810, WV31_17755.
  D-Ribose 5-phosphate <=> 5-Phospho-alpha-D-ribose 1-diphosphate. ATP + D-Ribose 5-phosphate <=> AMP + 5-Phospho-alpha-D-ribose 1-diphosphate (R01049, EC 2.7.6.1). Catalysed by ribose-phosphate pyrophosphokinase: WV31_03560.
  D-Ribose 5-phosphate <=> D-Ribulose 5-phosphate (R01056, EC 5.3.1.6). Catalysed by ribose 5-phosphate isomerase B: WV31_07800.
  D-Glyceraldehyde 3-phosphate + Sedoheptulose 7-phosphate <=> D-Erythrose 4-phosphate + D-Fructose 6-phosphate. Sedoheptulose 7-phosphate + D-Glyceraldehyde 3-phosphate <=> D-Erythrose 4-phosphate + D-Fructose 6-phosphate (R08575, EC 2.2.1.2). Catalysed by transaldolase: WV31_05050.
  D-Fructose 6-phosphate <=> D-Fructose 1,6-bisphosphate. D-Fructose 1,6-bisphosphate + H2O <=> D-Fructose 6-phosphate + Orthophosphate (R00762, EC 3.1.3.11). Catalysed by fructose-1,6-bisphosphatase II: WV31_17760; fructose-1,6-bisphosphatase I: WV31_05945; fructose-1,6-bisphosphatase II / sedoheptulose-1,7-bisphosphatase: WV31_16130.
  D-Fructose 6-phosphate <=> D-Fructose 1,6-bisphosphate. Diphosphate + D-Fructose 6-phosphate <=> Orthophosphate + D-Fructose 1,6-bisphosphate (R00764, EC 2.7.1.90). Catalysed by ATP-dependent phosphofructokinase / diphosphate-dependent phosphofructokinase: WV31_03855, WV31_06525.
  2-Oxoadipate <=> Glutaryl-CoA. 2-Oxoadipate + CoA + NAD+ <=> Glutaryl-CoA + CO2 + NADH + H+ (R01933, EC 1.2.1.-). Catalysed by dihydrolipoyl dehydrogenase: WV31_06625, WV31_15045; 2-oxoglutarate dehydrogenase E2 component (dihydrolipoamide succinyltransferase): WV31_15050.
  Glutaryl-CoA <=> Crotonoyl-CoA. Glutaryl-CoA + Electron-transferring flavoprotein <=> Crotonoyl-CoA + Reduced electron-transferring flavoprotein + CO2 (R02488, EC 1.3.8.6). Catalysed by glutaryl-CoA dehydrogenase: WV31_05125.
  Indole <=> L-Tryptophan. L-Serine + Indole <=> L-Tryptophan + H2O (R00674, EC 4.2.1.20). Catalysed by tryptophan synthase alpha chain: WV31_14635; tryptophan synthase beta chain: WV31_14640; tryptophan synthase beta chain: WV31_09250.
  L-Arginine <=> Urea + L-Ornithine. L-Arginine + H2O <=> L-Ornithine + Urea (R00551, EC 3.5.3.1). Catalysed by arginase: WV31_07530.
  Propanoyl-CoA <=> (S)-Methylmalonyl-CoA. ATP + Propanoyl-CoA + HCO3- <=> ADP + Orthophosphate + (S)-Methylmalonyl-CoA (R01859, EC 6.4.1.3). Catalysed by propionyl-CoA carboxylase alpha subunit: WV31_04295; propionyl-CoA carboxylase beta subunit: WV31_04290.
  Prephenate <=> 3-(4-Hydroxyphenyl)pyruvate. Prephenate + NAD+ <=> 3-(4-Hydroxyphenyl)pyruvate + CO2 + NADH + H+ (R01728, EC 1.3.1.12). Catalysed by cyclohexadieny/prephenate dehydrogenase: WV31_14985.
  Isocitrate <=> Oxalosuccinate. Isocitrate + NADP+ <=> Oxalosuccinate + NADPH + H+ (R01899, EC 1.1.1.42). Catalysed by isocitrate dehydrogenase: WV31_03475, WV31_03480.
  Oxalosuccinate <=> 2-Oxoglutarate. Oxalosuccinate <=> 2-Oxoglutarate + CO2 (R00268, EC 1.1.1.42). Catalysed by isocitrate dehydrogenase: WV31_03475, WV31_03480.
  (S)-Malate <=> Fumarate. (S)-Malate <=> Fumarate + H2O (R01082, EC 4.2.1.2). Catalysed by fumarate hydratase, class I: WV31_17530; fumarate hydratase, class II: WV31_04640.
  D-Glucose 1-phosphate <=> alpha-D-Glucose 6-phosphate (R00959, EC 5.4.2.2). Catalysed by phosphoglucomutase: WV31_03640.
  alpha-D-Glucose 6-phosphate <=> beta-D-Glucose 6-phosphate (R02739, EC 5.3.1.9). Catalysed by glucose-6-phosphate isomerase: WV31_11585.
  alpha-D-Glucose 6-phosphate <=> beta-D-Fructose 6-phosphate (R02740, EC 5.3.1.9). Catalysed by glucose-6-phosphate isomerase: WV31_11585.
  alpha-D-Glucose 6-phosphate <=> D-Fructose 6-phosphate (R13199, EC 5.3.1.9). Catalysed by glucose-6-phosphate isomerase: WV31_11585.
  D-Glucose 1-phosphate <=> D-Glucose 6-phosphate (R08639, EC 5.4.2.2). Catalysed by phosphoglucomutase: WV31_03640.
  D-Glucose 6-phosphate <=> D-Glucose. ATP + D-Glucose <=> ADP + D-Glucose 6-phosphate (R00299, EC 2.7.1.2). Catalysed by glucokinase: WV31_19380.
  D-Glucose 6-phosphate <=> D-Fructose 6-phosphate (R00771, EC 5.3.1.9). Catalysed by glucose-6-phosphate isomerase: WV31_11585.
  1D-myo-Inositol 3-phosphate <=> myo-Inositol. 1D-myo-Inositol 3-phosphate + H2O <=> myo-Inositol + Orthophosphate (R01187, EC 3.1.3.25). Catalysed by myo-inositol-1(or 4)-monophosphatase: WV31_17320.
  Starch <=> D-Glucose 1-phosphate. Starch + Orthophosphate <=> Amylose + D-Glucose 1-phosphate (R02111, EC 2.4.1.1). Catalysed by glycogen phosphorylase: WV31_18590; 4-alpha-glucanotransferase: WV31_18585.
  L-Homoserine <=> O-Succinyl-L-homoserine. Succinyl-CoA + L-Homoserine <=> CoA + O-Succinyl-L-homoserine (R01777, EC 2.3.1.46). Catalysed by homoserine O-acetyltransferase/O-succinyltransferase: WV31_15000.
  Succinate <=> Succinyl-CoA. ATP + Succinate + CoA <=> ADP + Orthophosphate + Succinyl-CoA (R00405, EC 6.2.1.5). Catalysed by succinyl-CoA synthetase alpha subunit: WV31_15060; succinyl-CoA synthetase beta subunit: WV31_15065.
  Succinate <=> Fumarate. Quinone + Succinate <=> Hydroquinone + Fumarate (R02164, EC 1.3.5.1). Catalysed by succinate dehydrogenase flavoprotein subunit: WV31_15095; succinate dehydrogenase iron-sulfur subunit: WV31_15090; succinate dehydrogenase cytochrome b subunit: WV31_15105; succinate dehydrogenase membrane anchor subunit: WV31_15100.
  Penicillin <=> 6-Aminopenicillanate. Penicillin + H2O <=> Carboxylate + 6-Aminopenicillanate (R02170, EC 3.5.1.11). Catalysed by penicillin G amidase: WV31_06380.
  Fe-coproporphyrin III <=> Coproporphyrin III. Fe-coproporphyrin III + 2 H+ <=> Coproporphyrin III + Fe2+ (R11329, EC 4.99.1.9). Catalysed by protoporphyrin/coproporphyrin ferrochelatase: WV31_12510.
  Aminofructose 6-phosphate <=> Iminoerythrose 4-phosphate. Aminofructose 6-phosphate + D-Ribose 5-phosphate <=> Iminoerythrose 4-phosphate + Sedoheptulose 7-phosphate (R06590, EC 2.2.1.1). Catalysed by transketolase: WV31_12985, WV31_12990, WV31_16805, WV31_16810, WV31_17755.
  AMP <=> ADP. ATP + AMP <=> 2 ADP (R00127, EC 2.7.4.3). Catalysed by adenylate kinase: WV31_18330.
  IMP <=> 1-(5'-Phosphoribosyl)-5-formamido-4-imidazolecarboxamide. IMP + H2O <=> 1-(5'-Phosphoribosyl)-5-formamido-4-imidazolecarboxamide (R01127, EC 3.5.4.10). Catalysed by phosphoribosylaminoimidazolecarboxamide formyltransferase / IMP cyclohydrolase: WV31_13320.
  IMP <=> Xanthosine 5'-phosphate. IMP + NAD+ + H2O <=> Xanthosine 5'-phosphate + NADH + H+ (R01130, EC 1.1.1.205). Catalysed by IMP dehydrogenase: WV31_15905.
  Xanthosine 5'-phosphate <=> Xanthine. Xanthosine 5'-phosphate + Diphosphate <=> Xanthine + 5-Phospho-alpha-D-ribose 1-diphosphate (R02142, EC 2.4.2.22). Catalysed by xanthine phosphoribosyltransferase: WV31_11535.
  Xanthosine 5'-phosphate <=> Xanthosine. Xanthosine 5'-phosphate + H2O <=> Xanthosine + Orthophosphate (R02719, EC 3.1.3.5). Catalysed by 5'/3'-nucleotidase: WV31_06885.
  Sulfate <=> Adenylyl sulfate. ATP + Sulfate <=> Diphosphate + Adenylyl sulfate (R00529, EC 2.7.7.4). Catalysed by bifunctional enzyme CysN/CysC: WV31_08220; sulfate adenylyltransferase subunit 2: WV31_08225.
  L-Asparagine <=> L-Aspartate. ATP + L-Aspartate + L-Glutamine + H2O <=> AMP + Diphosphate + L-Asparagine + L-Glutamate (R00578, EC 6.3.5.4). Catalysed by asparagine synthase (glutamine-hydrolysing): WV31_13215, WV31_13230, WV31_13250, WV31_13365, WV31_14595, WV31_17240.
  N-Acetylornithine <=> L-Ornithine. N-Acetylornithine + H2O <=> Acetate + L-Ornithine (R00669, EC 3.5.1.16). Catalysed by acetylornithine deacetylase: WV31_06980.
  5-Phosphoribosylamine <=> 5-Phospho-alpha-D-ribose 1-diphosphate. 5-Phosphoribosylamine + Diphosphate + L-Glutamate <=> L-Glutamine + 5-Phospho-alpha-D-ribose 1-diphosphate + H2O (R01072, EC 2.4.2.14). Catalysed by amidophosphoribosyltransferase: WV31_19515.
  L-Leucine <=> 4-Methyl-2-oxopentanoate. L-Leucine + 2-Oxoglutarate <=> 4-Methyl-2-oxopentanoate + L-Glutamate (R01090, EC 2.6.1.42). Catalysed by branched-chain amino acid aminotransferase: WV31_03050.
  Butanoyl-CoA <=> Crotonoyl-CoA. Butanoyl-CoA + FAD <=> FADH2 + Crotonoyl-CoA (R01175, EC 1.3.8.1, 1.3.8.7). Catalysed by butyryl-CoA dehydrogenase: WV31_16400; acyl-CoA dehydrogenase: WV31_06320.
  beta-D-Glucose <=> beta-D-Glucose 6-phosphate. ATP + beta-D-Glucose <=> ADP + beta-D-Glucose 6-phosphate (R01600, EC 2.7.1.2). Catalysed by glucokinase: WV31_19380.
  Apo-[acyl-carrier protein] <=> Acyl-carrier protein. CoA + Apo-[acyl-carrier protein] <=> Adenosine 3',5'-bisphosphate + Acyl-carrier protein (R01625, EC 2.7.8.7). Catalysed by holo-[acyl-carrier protein] synthase: WV31_08005.
  alpha-D-Glucose <=> alpha-D-Glucose 6-phosphate. ATP + alpha-D-Glucose <=> ADP + alpha-D-Glucose 6-phosphate (R01786, EC 2.7.1.2). Catalysed by glucokinase: WV31_19380.
  N-Acetylornithine <=> N-Acetyl-L-glutamate 5-semialdehyde. N-Acetylornithine + 2-Oxoglutarate <=> N-Acetyl-L-glutamate 5-semialdehyde + L-Glutamate (R02283, EC 2.6.1.11). Catalysed by acetylornithine/N-succinyldiaminopimelate aminotransferase: WV31_14340.
  Prunasin <=> Mandelonitrile. Prunasin + H2O <=> Mandelonitrile + D-Glucose (R02558, EC 3.2.1.21). Catalysed by beta-glucosidase: WV31_08145, WV31_13835.
  Prunasin <=> Amygdalin. Prunasin + D-Glucose <=> Amygdalin + H2O (R02985, EC 3.2.1.21). Catalysed by beta-glucosidase: WV31_08145, WV31_13835.
  (S)-3-Hydroxybutanoyl-CoA <=> Crotonoyl-CoA. (S)-3-Hydroxybutanoyl-CoA <=> Crotonoyl-CoA + H2O (R03026, EC 4.2.1.150, 4.2.1.17). Catalysed by enoyl-CoA hydratase: WV31_02905, WV31_06275; short-chain-enoyl-CoA hydratase: WV31_05990, WV31_06305, WV31_17450.
  (S)-2-Methylbutanoyl-CoA <=> 2-Methylbut-2-enoyl-CoA. (S)-2-Methylbutanoyl-CoA + Acceptor <=> 2-Methylbut-2-enoyl-CoA + Reduced acceptor (R03172, EC 1.3.8.1, 1.3.8.7). Catalysed by butyryl-CoA dehydrogenase: WV31_16400; acyl-CoA dehydrogenase: WV31_06320.
  5-Phosphoribosylamine <=> 5'-Phosphoribosylglycinamide. ATP + 5-Phosphoribosylamine + Glycine <=> ADP + Orthophosphate + 5'-Phosphoribosylglycinamide (R04144, EC 6.3.4.13). Catalysed by phosphoribosylamine---glycine ligase: WV31_13880.
  5'-Phosphoribosylglycinamide <=> 5'-Phosphoribosyl-N-formylglycinamide. 10-Formyltetrahydrofolate + 5'-Phosphoribosylglycinamide <=> Tetrahydrofolate + 5'-Phosphoribosyl-N-formylglycinamide (R04325, EC 2.1.2.2). Catalysed by phosphoribosylglycinamide formyltransferase 1: WV31_09540.
  5'-Phosphoribosyl-N-formylglycinamide <=> 2-(Formamido)-N1-(5'-phosphoribosyl)acetamidine. ATP + 5'-Phosphoribosyl-N-formylglycinamide + L-Glutamine + H2O <=> ADP + Orthophosphate + 2-(Formamido)-N1-(5'-phosphoribosyl)acetamidine + L-Glutamate (R04463, EC 6.3.5.3). Catalysed by phosphoribosylformylglycinamidine synthase subunit PurS: WV31_05670; phosphoribosylformylglycinamidine synthase subunit PurQ / glutaminase: WV31_19345; phosphoribosylformylglycinamidine synthase subunit PurL: WV31_19340.
  2-(Formamido)-N1-(5'-phosphoribosyl)acetamidine <=> Aminoimidazole ribotide. ATP + 2-(Formamido)-N1-(5'-phosphoribosyl)acetamidine <=> ADP + Orthophosphate + Aminoimidazole ribotide (R04208, EC 6.3.3.1). Catalysed by phosphoribosylformylglycinamidine cyclo-ligase: WV31_09535.
  Aminoimidazole ribotide <=> 5-Carboxyamino-1-(5-phospho-D-ribosyl)imidazole. ATP + Aminoimidazole ribotide + HCO3- <=> ADP + Orthophosphate + 5-Carboxyamino-1-(5-phospho-D-ribosyl)imidazole (R07404, EC 6.3.4.18). Catalysed by 5-(carboxyamino)imidazole ribonucleotide synthase: WV31_08305.
  5-Carboxyamino-1-(5-phospho-D-ribosyl)imidazole <=> 1-(5-Phospho-D-ribosyl)-5-amino-4-imidazolecarboxylate (R07405, EC 5.4.99.18). Catalysed by 5-(carboxyamino)imidazole ribonucleotide mutase: WV31_08300.
  1-(5-Phospho-D-ribosyl)-5-amino-4-imidazolecarboxylate <=> 1-(5'-Phosphoribosyl)-5-amino-4-(N-succinocarboxamide)-imidazole. ATP + 1-(5-Phospho-D-ribosyl)-5-amino-4-imidazolecarboxylate + L-Aspartate <=> ADP + Orthophosphate + 1-(5'-Phosphoribosyl)-5-amino-4-(N-succinocarboxamide)-imidazole (R04591, EC 6.3.2.6). Catalysed by phosphoribosylaminoimidazole-succinocarboxamide synthase: WV31_05665, WV31_19805.
  1-(5'-Phosphoribosyl)-5-amino-4-(N-succinocarboxamide)-imidazole <=> 1-(5'-Phosphoribosyl)-5-amino-4-imidazolecarboxamide. 1-(5'-Phosphoribosyl)-5-amino-4-(N-succinocarboxamide)-imidazole <=> Fumarate + 1-(5'-Phosphoribosyl)-5-amino-4-imidazolecarboxamide (R04559, EC 4.3.2.2). Catalysed by adenylosuccinate lyase: WV31_18665.
  1-(5'-Phosphoribosyl)-5-amino-4-imidazolecarboxamide <=> 1-(5'-Phosphoribosyl)-5-formamido-4-imidazolecarboxamide. 10-Formyltetrahydrofolate + 1-(5'-Phosphoribosyl)-5-amino-4-imidazolecarboxamide <=> Tetrahydrofolate + 1-(5'-Phosphoribosyl)-5-formamido-4-imidazolecarboxamide (R04560, EC 2.1.2.3). Catalysed by phosphoribosylaminoimidazolecarboxamide formyltransferase / IMP cyclohydrolase: WV31_13320.
  (2S,3S)-3-Hydroxy-2-methylbutanoyl-CoA <=> 2-Methylbut-2-enoyl-CoA. (2S,3S)-3-Hydroxy-2-methylbutanoyl-CoA <=> 2-Methylbut-2-enoyl-CoA + H2O (R04204, EC 4.2.1.17). Catalysed by enoyl-CoA hydratase: WV31_02905, WV31_06275.
  2-Octaprenyl-6-methoxy-1,4-benzoquinone <=> 2-Octaprenyl-3-methyl-6-methoxy-1,4-benzoquinone. 2-Octaprenyl-6-methoxy-1,4-benzoquinone + S-Adenosyl-L-methionine <=> 2-Octaprenyl-3-methyl-6-methoxy-1,4-benzoquinone + S-Adenosyl-L-homocysteine (R04990). Catalysed by demethylmenaquinone methyltransferase / 2-methoxy-6-polyprenyl-1,4-benzoquinol methylase: ubiE.
  2-Octaprenyl-3-methyl-5-hydroxy-6-methoxy-1,4-benzoquinone <=> Ubiquinone-8. 2-Octaprenyl-3-methyl-5-hydroxy-6-methoxy-1,4-benzoquinone + S-Adenosyl-L-methionine <=> Ubiquinone-8 + S-Adenosyl-L-homocysteine (R05614, EC 2.1.1.64). Catalysed by 2-polyprenyl-6-hydroxyphenyl methylase / 3-demethylubiquinone-9 3-methyltransferase: WV31_20395.
  Diplopterol <=> Squalene. Squalene + H2O <=> Diplopterol (R07323, EC 4.2.1.129). Catalysed by squalene-hopene/tetraprenyl-beta-curcumene cyclase: WV31_17685.
  Dihydro-heme d1 <=> Heme d1. Dihydro-heme d1 + Acceptor <=> Heme d1 + Reduced acceptor (R12698). Catalysed by dihydro-heme d1 dehydrogenase: WV31_17880.
  UDP-glucose <=> D-Glucose 1-phosphate. UTP + D-Glucose 1-phosphate <=> Diphosphate + UDP-glucose (R00289, EC 2.7.7.9). Catalysed by UTP--glucose-1-phosphate uridylyltransferase: WV31_03625, WV31_12080.
  D-Fructose <=> D-Fructose 6-phosphate. ATP + D-Fructose <=> ADP + D-Fructose 6-phosphate (R00760, EC 2.7.1.4). Catalysed by fructokinase: WV31_20565.
  (S)-3-Methyl-2-oxopentanoic acid + Enzyme N6-(lipoyl)lysine <=> [Dihydrolipoyllysine-residue (2-methylpropanoyl)transferase] S-(2-methylbutanoyl)dihydrolipoyllysine + CO2 (R04225, EC 1.2.4.4). Catalysed by 2-oxoisovalerate dehydrogenase E1 component: WV31_20215.
  Prephytoene diphosphate <=> all-trans-Phytoene + Diphosphate (R07270, EC 2.5.1.32). Catalysed by 15-cis-phytoene synthase: WV31_06950.
  Enzyme N6-(dihydrolipoyl)lysine + NAD+ <=> Enzyme N6-(lipoyl)lysine + NADH + H+ (R07618, EC 1.8.1.4). Catalysed by dihydrolipoyl dehydrogenase: WV31_06625, WV31_15045.

## Other genes on the map
  WV31_07945: homospermidine synthase [K00808; EC 2.5.1.44]
  WV31_06010: pyruvate, phosphate dikinase [K01006; EC 2.7.9.1]
  WV31_07725: phosphate acyltransferase [K03621; EC 2.3.1.274]
  WV31_03355: lipid carrier protein [K24843]

## Modules complete in this genome
  Valine/isoleucine biosynthesis, pyruvate => valine / 2-oxobutanoate => isoleucine (M00019)
  Cysteine biosynthesis, serine => cysteine (M00021)
  Shikimate pathway, phosphoenolpyruvate + erythrose-4P => chorismate (M00022)
  Tryptophan biosynthesis, chorismate => tryptophan (M00023)
  Histidine biosynthesis, PRPP => histidine (M00026)
  Pantothenate biosynthesis, valine/L-aspartate => pantothenate (M00119)
  Threonine biosynthesis, aspartate => homoserine => threonine (M00018)
  Leucine biosynthesis, 2-oxoisovalerate => 2-oxoisocaproate (M00432)
